A KEGG organism pathway
Organism: Virgibacillus sp. MSP4-1 (Prokaryotes > Bacteria > Bacilli > Virgibacillus)
Genes are placed on KEGG's reference pathway by orthology. The organism may not use every step.

[Reaction sequence 1]
(1) UMP <=> UDP. ATP + UMP <=> ADP + UDP (R00158, EC 2.7.4.22). Catalysed by uridylate kinase: GWK91_04635.
(2) UDP <=> UTP. ATP + UDP <=> ADP + UTP (R00156, EC 2.7.4.6). Catalysed by nucleoside-diphosphate kinase: GWK91_06325.
(3) UTP => CTP. ATP + UTP + Ammonia <=> ADP + Orthophosphate + CTP (R00571, EC 6.3.4.2). Catalysed by CTP synthase: GWK91_11740. Alternatively: ATP + UTP + L-Glutamine + H2O <=> ADP + Orthophosphate + CTP + L-Glutamate (R00573, EC 6.3.4.2). Catalysed by CTP synthase: GWK91_11740.
(4) CTP <=> CDP. ATP + CDP <=> ADP + CTP (R00570, EC 2.7.4.6). Catalysed by nucleoside-diphosphate kinase: GWK91_06325.

[Reaction sequence 2]
(1) ADP => dADP. dADP + Thioredoxin disulfide + H2O <=> Thioredoxin + ADP (R02017, EC 1.17.4.1). Catalysed by ribonucleoside-diphosphate reductase alpha chain: GWK91_07135, GWK91_15120; ribonucleoside-diphosphate reductase beta chain: GWK91_06945, GWK91_15130.
(2) dADP => dATP. ATP + dADP <=> ADP + dATP (R01137, EC 2.7.4.6). Catalysed by nucleoside-diphosphate kinase: GWK91_06325.
(3) New starting compound: GDP => dGDP. dGDP + Thioredoxin disulfide + H2O <=> GDP + Thioredoxin (R02019, EC 1.17.4.1). Catalysed by ribonucleoside-diphosphate reductase alpha chain: GWK91_07135, GWK91_15120; ribonucleoside-diphosphate reductase beta chain: GWK91_06945, GWK91_15130.
(4) dGDP => dGTP. ATP + dGDP <=> ADP + dGTP (R01857, EC 2.7.4.6). Catalysed by nucleoside-diphosphate kinase: GWK91_06325.
(5) New starting compound: CDP => dCDP. dCDP + Thioredoxin disulfide + H2O <=> Thioredoxin + CDP (R02024, EC 1.17.4.1). Catalysed by ribonucleoside-diphosphate reductase alpha chain: GWK91_07135, GWK91_15120; ribonucleoside-diphosphate reductase beta chain: GWK91_06945, GWK91_15130.
(6) dCDP <=> dCTP. ATP + dCDP <=> ADP + dCTP (R02326, EC 2.7.4.6). Catalysed by nucleoside-diphosphate kinase: GWK91_06325.
(7) New starting compound: UDP => dUDP. dUDP + Thioredoxin disulfide + H2O <=> Thioredoxin + UDP (R02018, EC 1.17.4.1). Catalysed by ribonucleoside-diphosphate reductase alpha chain: GWK91_07135, GWK91_15120; ribonucleoside-diphosphate reductase beta chain: GWK91_06945, GWK91_15130.
(8) dUDP <=> dUTP. ATP + dUDP <=> ADP + dUTP (R02331, EC 2.7.4.6). Catalysed by nucleoside-diphosphate kinase: GWK91_06325.

[Reaction sequence 3 (genes listed for only part of it)]
(1) UDP => dUDP. Reaction R02018 (GWK91_07135, GWK91_15120, GWK91_06945, GWK91_15130), as in step 7 of reaction sequence 2.
(2) dUDP <=> dUTP. Reaction R02331 (GWK91_06325), as in step 8 of reaction sequence 2.
(3) dUTP => dUMP. Reaction R02100. No gene is listed for this step.
(4) dUMP => dTMP. dUMP + 5,10-Methylenetetrahydrofolate <=> Dihydrofolate + dTMP (R02101, EC 2.1.1.45). Catalysed by thymidylate synthase: GWK91_06015.
(5) dTMP => dTDP. ATP + dTMP <=> ADP + dTDP (R02094, EC 2.7.4.9). Catalysed by dTMP kinase: GWK91_13340.
(6) dTDP <=> dTTP. ATP + dTDP <=> ADP + dTTP (R02093, EC 2.7.4.6). Catalysed by nucleoside-diphosphate kinase: GWK91_06325.

[Further reactions]
L-Glutamine => Carbamoyl phosphate. 2 ATP + L-Glutamine + HCO3- + H2O <=> 2 ADP + Orthophosphate + L-Glutamate + Carbamoyl phosphate (R00575, EC 6.3.5.5). Catalysed by carbamoyl-phosphate synthase large subunit: carB (GWK91_07875); carbamoyl-phosphate synthase small subunit: GWK91_07870.
Uracil => UMP. UMP + Diphosphate <=> Uracil + 5-Phospho-alpha-D-ribose 1-diphosphate (R00966, EC 2.4.2.9). Catalysed by uracil phosphoribosyltransferase: GWK91_11640; pyrimidine operon attenuation protein / uracil phosphoribosyltransferase: pyrR (GWK91_04175).
UMP => Uridine. UMP + H2O <=> Uridine + Orthophosphate (R00963, EC 3.1.3.5). Catalysed by 5'-nucleotidase: GWK91_05415.
Uridine => UMP. ATP + Uridine <=> ADP + UMP (R00964, EC 2.7.1.48). Catalysed by uridine kinase: GWK91_02135, GWK91_07775.
Uracil <=> Pseudouridine 5'-phosphate. Uracil + D-Ribose 5-phosphate <=> Pseudouridine 5'-phosphate + H2O (R01055, EC 4.2.1.70). Catalysed by pseudouridylate synthase: GWK91_10785.
Uridine => UMP. UTP + Uridine <=> UDP + UMP (R00967). Catalysed by uridine kinase: GWK91_02135, GWK91_07775.
Uridine => UMP. GTP + Uridine <=> GDP + UMP (R00968, EC 2.7.1.48). Catalysed by uridine kinase: GWK91_02135, GWK91_07775.
Uridine => UMP. ITP + Uridine <=> IDP + UMP (R00970). Catalysed by uridine kinase: GWK91_02135, GWK91_07775.
Uridine <=> Uracil. Uridine + Orthophosphate <=> Uracil + alpha-D-Ribose 1-phosphate (R01876, EC 2.4.2.2). Catalysed by pyrimidine-nucleoside phosphorylase: GWK91_06645.
Uridine => UMP. dGTP + Uridine <=> dGDP + UMP (R01880). Catalysed by uridine kinase: GWK91_02135, GWK91_07775.
Uridine => UMP. dTTP + Uridine <=> dTDP + UMP (R02097). Catalysed by uridine kinase: GWK91_02135, GWK91_07775.
Uridine => UMP. dCTP + Uridine <=> dCDP + UMP (R02327). Catalysed by uridine kinase: GWK91_02135, GWK91_07775.
Uridine => UMP. dUTP + Uridine <=> dUDP + UMP (R02332). Catalysed by uridine kinase: GWK91_02135, GWK91_07775.
dUMP => dUDP. ATP + dUMP <=> ADP + dUDP (R02098, EC 2.7.4.9). Catalysed by dTMP kinase: GWK91_13340.
dUMP => Deoxyuridine. dUMP + H2O <=> Deoxyuridine + Orthophosphate (R02102, EC 3.1.3.5). Catalysed by 5'-nucleotidase: GWK91_05415.
Deoxyuridine => dUMP. ATP + Deoxyuridine <=> ADP + dUMP (R02099, EC 2.7.1.21). Catalysed by thymidine kinase: GWK91_11700.
Deoxyuridine <=> Uracil. Deoxyuridine + Orthophosphate <=> Uracil + 2-Deoxy-D-ribose 1-phosphate (R02484, EC 2.4.2.2). Catalysed by pyrimidine-nucleoside phosphorylase: GWK91_06645.
dTMP => Thymidine. dTMP + H2O <=> Thymidine + Orthophosphate (R01569, EC 3.1.3.5). Catalysed by 5'-nucleotidase: GWK91_05415.
Thymidine => dTMP. ATP + Thymidine <=> ADP + dTMP (R01567, EC 2.7.1.21). Catalysed by thymidine kinase: GWK91_11700.
Thymidine <=> Thymine + 2-Deoxy-D-ribose 1-phosphate. Thymidine + Orthophosphate <=> Thymine + 2-Deoxy-D-ribose 1-phosphate (R01570, EC 2.4.2.2). Catalysed by pyrimidine-nucleoside phosphorylase: GWK91_06645.
dTTP => dTMP. dTTP + H2O <=> dTMP + Diphosphate (R11323, EC 3.6.1.-). Catalysed by nucleoside triphosphate pyrophosphatase: maf (GWK91_08115).
UTP => UMP. UTP + H2O <=> UMP + Diphosphate (R00662, EC 3.6.1.-). Catalysed by nucleoside triphosphate pyrophosphatase: maf.
CTP => CMP. CTP + H2O <=> CMP + Diphosphate (R00515, EC 3.6.1.-). Catalysed by nucleoside triphosphate pyrophosphatase: maf.
Cytosine => Uracil. Cytosine + H2O <=> Uracil + Ammonia (R00974, EC 3.5.4.1). Catalysed by cytosine/creatinine deaminase: GWK91_01730.
Cytosine <=> Cytidine. Cytidine + Orthophosphate <=> Cytosine + alpha-D-Ribose 1-phosphate (R02296, EC 2.4.2.2). Catalysed by pyrimidine-nucleoside phosphorylase: GWK91_06645.
Cytidine => CMP. ATP + Cytidine <=> ADP + CMP (R00513, EC 2.7.1.48). Catalysed by uridine kinase: GWK91_02135, GWK91_07775.
CMP => Cytidine. CMP + H2O <=> Cytidine + Orthophosphate (R00511, EC 3.1.3.5). Catalysed by 5'-nucleotidase: GWK91_05415.
Cytidine => CMP. UTP + Cytidine <=> UDP + CMP (R00516). Catalysed by uridine kinase: GWK91_02135, GWK91_07775.
CMP <=> CDP. ATP + CMP <=> ADP + CDP (R00512, EC 2.7.4.25). Catalysed by CMP/dCMP kinase: GWK91_06405.
dCMP => dUMP. dCMP + H2O <=> dUMP + Ammonia (R01663, EC 3.5.4.12). Catalysed by dCMP deaminase: GWK91_07640.
dCMP => Deoxycytidine. dCMP + H2O <=> Deoxycytidine + Orthophosphate (R01664, EC 3.1.3.5). Catalysed by 5'-nucleotidase: GWK91_05415.
Deoxycytidine => dCMP. ATP + Deoxycytidine <=> ADP + dCMP (R01666, EC 2.7.1.74). Catalysed by deoxyadenosine/deoxycytidine kinase: GWK91_13215.
dCMP <=> dCDP. ATP + dCMP <=> ADP + dCDP (R01665, EC 2.7.4.25). Catalysed by CMP/dCMP kinase: GWK91_06405.
2'-Deoxy-5-hydroxymethylcytidine-5'-diphosphate => 2'-Deoxy-5-hydroxymethylcytidine-5'-triphosphate. 2'-Deoxy-5-hydroxymethylcytidine-5'-diphosphate + ATP <=> 2'-Deoxy-5-hydroxymethylcytidine-5'-triphosphate + ADP (R00139, EC 2.7.4.6). Catalysed by nucleoside-diphosphate kinase: GWK91_06325.
Deoxycytidine => Deoxyuridine. Deoxycytidine + H2O <=> Deoxyuridine + Ammonia (R02485, EC 3.5.4.5). Catalysed by cytidine deaminase: cdd (GWK91_06120).
Cytidine => CMP. GTP + Cytidine <=> GDP + CMP (R00517, EC 2.7.1.48). Catalysed by uridine kinase: GWK91_02135, GWK91_07775.
Cytidine => CMP. dATP + Cytidine <=> dADP + CMP (R01548). Catalysed by uridine kinase: GWK91_02135, GWK91_07775.
Cytidine => Uridine. Cytidine + H2O <=> Uridine + Ammonia (R01878, EC 3.5.4.5). Catalysed by cytidine deaminase: cdd.
Cytidine => CMP. dGTP + Cytidine <=> dGDP + CMP (R02091). Catalysed by uridine kinase: GWK91_02135, GWK91_07775.
Cytidine => CMP. dCTP + Cytidine <=> dCDP + CMP (R02371). Catalysed by uridine kinase: GWK91_02135, GWK91_07775.
Cytidine => CMP. dUTP + Cytidine <=> dUDP + CMP (R02372). Catalysed by uridine kinase: GWK91_02135, GWK91_07775.
5-Methylcytosine => Thymine. 5-Methylcytosine + H2O <=> Thymine + Ammonia (R01411, EC 3.5.4.1). Catalysed by cytosine/creatinine deaminase: GWK91_01730.
2',3'-Cyclic UMP => 3'-UMP. 2',3'-Cyclic UMP + H2O <=> 3'-UMP (R03538, EC 3.1.4.16). Catalysed by 2',3'-cyclic-nucleotide 2'-phosphodiesterase: GWK91_04850.
2',3'-Cyclic CMP => 3'-CMP. 2',3'-Cyclic CMP + H2O <=> 3'-CMP (R03929, EC 3.1.4.16). Catalysed by 2',3'-cyclic-nucleotide 2'-phosphodiesterase: GWK91_04850.

The pathway described above: Pyrimidine metabolism - Virgibacillus sp. MSP4-1
KEGG pathway vim00240
Class: Metabolism > Nucleotide metabolism

[Modules complete in this genome]
Pyrimidine ribonucleotide biosynthesis, UMP => UDP/UTP,CDP/CTP (M00052)
Deoxyribonucleotide biosynthesis, ADP/GDP/CDP/UDP => dATP/dGTP/dCTP/dUTP (M00053)
